A KEGG organism pathway
Organism: Acidovorax carolinensis NA3 (Prokaryotes > Bacteria > Betaproteobacteria > Acidovorax)
Genes are placed on KEGG's reference pathway by orthology. The organism may not use every step.

## Reaction sequence 1
(1) Pyruvate => (S)-2-Acetolactate. (S)-2-Acetolactate + CO2 <=> 2 Pyruvate (R00226, EC 2.2.1.6). Catalysed by acetolactate synthase I/II/III large subunit: CBP34_04185, CBP34_12450, CBP34_14495; acetolactate synthase I/III small subunit: CBP34_12445.
(2) (S)-2-Acetolactate <=> 3-Hydroxy-3-methyl-2-oxobutanoic acid (R05071, EC 1.1.1.86). Catalysed by ketol-acid reductoisomerase: CBP34_12440.
(3) 3-Hydroxy-3-methyl-2-oxobutanoic acid => (R)-2,3-Dihydroxy-3-methylbutanoate. (R)-2,3-Dihydroxy-3-methylbutanoate + NADP+ <=> 3-Hydroxy-3-methyl-2-oxobutanoic acid + NADPH + H+ (R04440, EC 1.1.1.86). Catalysed by ketol-acid reductoisomerase: CBP34_12440.
- Alternative to steps 2-3: (S)-2-Acetolactate => (R)-2,3-Dihydroxy-3-methylbutanoate. (R)-2,3-Dihydroxy-3-methylbutanoate + NADP+ <=> (S)-2-Acetolactate + NADPH + H+ (R04439, EC 1.1.1.86). Catalysed by ketol-acid reductoisomerase: CBP34_12440.
(4) (R)-2,3-Dihydroxy-3-methylbutanoate => 3-Methyl-2-oxobutanoic acid. (R)-2,3-Dihydroxy-3-methylbutanoate <=> 3-Methyl-2-oxobutanoic acid + H2O (R04441, EC 4.2.1.9). Catalysed by dihydroxy-acid dehydratase: CBP34_07460.
(5) 3-Methyl-2-oxobutanoic acid <=> L-Valine. L-Valine + 2-Oxoglutarate <=> 3-Methyl-2-oxobutanoic acid + L-Glutamate (R01214, EC 2.6.1.42). Catalysed by branched-chain amino acid aminotransferase: CBP34_00965.
(6) New starting compound: 2-Oxobutanoate => (S)-2-Aceto-2-hydroxybutanoate. Pyruvate + 2-Oxobutanoate <=> (S)-2-Aceto-2-hydroxybutanoate + CO2 (R08648, EC 2.2.1.6). Catalysed by acetolactate synthase I/II/III large subunit: CBP34_04185, CBP34_12450, CBP34_14495; acetolactate synthase I/III small subunit: CBP34_12445.
(7) (S)-2-Aceto-2-hydroxybutanoate <=> (R)-3-Hydroxy-3-methyl-2-oxopentanoate (R05069, EC 1.1.1.86). Catalysed by ketol-acid reductoisomerase: CBP34_12440.
(8) (R)-3-Hydroxy-3-methyl-2-oxopentanoate => (R)-2,3-Dihydroxy-3-methylpentanoate. (R)-2,3-Dihydroxy-3-methylpentanoate + NADP+ <=> (R)-3-Hydroxy-3-methyl-2-oxopentanoate + NADPH + H+ (R05068, EC 1.1.1.86). Catalysed by ketol-acid reductoisomerase: CBP34_12440.
(9) (R)-2,3-Dihydroxy-3-methylpentanoate => (S)-3-Methyl-2-oxopentanoic acid. (R)-2,3-Dihydroxy-3-methylpentanoate <=> (S)-3-Methyl-2-oxopentanoic acid + H2O (R05070, EC 4.2.1.9). Catalysed by dihydroxy-acid dehydratase: CBP34_07460.
(10) (S)-3-Methyl-2-oxopentanoic acid <=> L-Isoleucine. L-Isoleucine + 2-Oxoglutarate <=> (S)-3-Methyl-2-oxopentanoic acid + L-Glutamate (R02199, EC 2.6.1.42). Catalysed by branched-chain amino acid aminotransferase: CBP34_00965.

## Reaction sequence 2
(1) L-Aspartate => 4-Phospho-L-aspartate. ATP + L-Aspartate <=> ADP + 4-Phospho-L-aspartate (R00480, EC 2.7.2.4). Catalysed by aspartate kinase: CBP34_06425.
(2) 4-Phospho-L-aspartate => L-Aspartate 4-semialdehyde. L-Aspartate 4-semialdehyde + Orthophosphate + NADP+ <=> 4-Phospho-L-aspartate + NADPH + H+ (R02291, EC 1.2.1.11). Catalysed by aspartate-semialdehyde dehydrogenase: CBP34_14225.
(3) L-Aspartate 4-semialdehyde => (2S,4S)-4-Hydroxy-2,3,4,5-tetrahydrodipicolinate. L-Aspartate 4-semialdehyde + Pyruvate <=> (2S,4S)-4-Hydroxy-2,3,4,5-tetrahydrodipicolinate + H2O (R10147, EC 4.3.3.7). Catalysed by 4-hydroxy-tetrahydrodipicolinate synthase: CBP34_13595.
(4) (2S,4S)-4-Hydroxy-2,3,4,5-tetrahydrodipicolinate => 2,3,4,5-Tetrahydrodipicolinate. 2,3,4,5-Tetrahydrodipicolinate + NAD+ + H2O <=> (2S,4S)-4-Hydroxy-2,3,4,5-tetrahydrodipicolinate + NADH + H+ (R04198, EC 1.17.1.8). Catalysed by 4-hydroxy-tetrahydrodipicolinate reductase: CBP34_18245. Alternatively: 2,3,4,5-Tetrahydrodipicolinate + NADP+ + H2O <=> (2S,4S)-4-Hydroxy-2,3,4,5-tetrahydrodipicolinate + NADPH + H+ (R04199, EC 1.17.1.8). Catalysed by 4-hydroxy-tetrahydrodipicolinate reductase: CBP34_18245.
(5) 2,3,4,5-Tetrahydrodipicolinate => N-Succinyl-2-L-amino-6-oxoheptanedioate. Succinyl-CoA + 2,3,4,5-Tetrahydrodipicolinate + H2O <=> CoA + N-Succinyl-2-L-amino-6-oxoheptanedioate (R04365, EC 2.3.1.117). Catalysed by 2,3,4,5-tetrahydropyridine-2,6-dicarboxylate N-succinyltransferase: CBP34_09255.
(6) N-Succinyl-2-L-amino-6-oxoheptanedioate => N-Succinyl-LL-2,6-diaminoheptanedioate. N-Succinyl-LL-2,6-diaminoheptanedioate + 2-Oxoglutarate <=> N-Succinyl-2-L-amino-6-oxoheptanedioate + L-Glutamate (R04475, EC 2.6.1.17). Catalysed by acetylornithine/N-succinyldiaminopimelate aminotransferase: CBP34_04780.
(7) N-Succinyl-LL-2,6-diaminoheptanedioate => LL-2,6-Diaminoheptanedioate. N-Succinyl-LL-2,6-diaminoheptanedioate + H2O <=> Succinate + LL-2,6-Diaminoheptanedioate (R02734, EC 3.5.1.18). Catalysed by succinyl-diaminopimelate desuccinylase: CBP34_09245.
(8) LL-2,6-Diaminoheptanedioate <=> meso-2,6-Diaminoheptanedioate (R02735, EC 5.1.1.7). Catalysed by diaminopimelate epimerase: CBP34_02885.
(9) meso-2,6-Diaminoheptanedioate => L-Lysine. meso-2,6-Diaminoheptanedioate <=> L-Lysine + CO2 (R00451, EC 4.1.1.20). Catalysed by diaminopimelate decarboxylase: CBP34_04075, CBP34_17725.

## Reaction sequence 3 (genes listed for only part of it)
(1) 5-Phospho-alpha-D-ribose 1-diphosphate => 1-(5-Phospho-D-ribosyl)-ATP. 1-(5-Phospho-D-ribosyl)-ATP + Diphosphate <=> ATP + 5-Phospho-alpha-D-ribose 1-diphosphate (R01071, EC 2.4.2.17). Catalysed by ATP phosphoribosyltransferase: CBP34_16060; ATP phosphoribosyltransferase regulatory subunit: CBP34_13290.
(2) 1-(5-Phospho-D-ribosyl)-ATP => Phosphoribosyl-AMP. 1-(5-Phospho-D-ribosyl)-ATP + H2O <=> Phosphoribosyl-AMP + Diphosphate (R04035, EC 3.6.1.31). Catalysed by phosphoribosyl-ATP pyrophosphohydrolase: CBP34_15985.
(3) Phosphoribosyl-AMP => 5-(5-Phospho-D-ribosylaminoformimino)-1-(5-phosphoribosyl)-imidazole-4-carboxamide. Phosphoribosyl-AMP + H2O <=> 5-(5-Phospho-D-ribosylaminoformimino)-1-(5-phosphoribosyl)-imidazole-4-carboxamide (R04037, EC 3.5.4.19). Catalysed by phosphoribosyl-AMP cyclohydrolase: hisI (CBP34_15990).
(4) 5-(5-Phospho-D-ribosylaminoformimino)-1-(5-phosphoribosyl)-imidazole-4-carboxamide <=> N-(5'-Phospho-D-1'-ribulosylformimino)-5-amino-1-(5''-phospho-D-ribosyl)-4-imidazolecarboxamide (R04640, EC 5.3.1.16). Catalysed by phosphoribosylformimino-5-aminoimidazole carboxamide ribotide isomerase: CBP34_16035.
(5) N-(5'-Phospho-D-1'-ribulosylformimino)-5-amino-1-(5''-phospho-D-ribosyl)-4-imidazolecarboxamide => D-erythro-1-(Imidazol-4-yl)glycerol 3-phosphate. N-(5'-Phospho-D-1'-ribulosylformimino)-5-amino-1-(5''-phospho-D-ribosyl)-4-imidazolecarboxamide + L-Glutamine <=> D-erythro-1-(Imidazol-4-yl)glycerol 3-phosphate + 1-(5'-Phosphoribosyl)-5-amino-4-imidazolecarboxamide + L-Glutamate (R04558, EC 4.3.2.10). Catalysed by imidazole glycerol-phosphate synthase subunit HisF: CBP34_15995; imidazole glycerol-phosphate synthase subunit HisH: CBP34_16040.
(6) D-erythro-1-(Imidazol-4-yl)glycerol 3-phosphate => 3-(Imidazol-4-yl)-2-oxopropyl phosphate. D-erythro-1-(Imidazol-4-yl)glycerol 3-phosphate <=> 3-(Imidazol-4-yl)-2-oxopropyl phosphate + H2O (R03457, EC 4.2.1.19). Catalysed by imidazoleglycerol-phosphate dehydratase: CBP34_16045.
(7) 3-(Imidazol-4-yl)-2-oxopropyl phosphate => L-Histidinol phosphate. L-Histidinol phosphate + 2-Oxoglutarate <=> 3-(Imidazol-4-yl)-2-oxopropyl phosphate + L-Glutamate (R03243, EC 2.6.1.9). Catalysed by histidinol-phosphate aminotransferase: CBP34_07650, CBP34_16050.
(8) L-Histidinol phosphate => L-Histidinol. Reaction R03013. No gene is listed for this step.
(9) L-Histidinol => L-Histidinal. L-Histidinol + NAD+ <=> L-Histidinal + NADH + H+ (R03012, EC 1.1.1.23). Catalysed by histidinol dehydrogenase: CBP34_16055.
(10) L-Histidinal => L-Histidine. L-Histidinal + H2O + NAD+ <=> L-Histidine + NADH + H+ (R01163, EC 1.1.1.23). Catalysed by histidinol dehydrogenase: CBP34_16055.

## Reaction sequence 4
(1) Glycerone phosphate <=> D-Glyceraldehyde 3-phosphate. D-Glyceraldehyde 3-phosphate <=> Glycerone phosphate (R01015, EC 5.3.1.1). Catalysed by triosephosphate isomerase (TIM): CBP34_13935.
(2) D-Glyceraldehyde 3-phosphate <=> 3-Phospho-D-glyceroyl phosphate. D-Glyceraldehyde 3-phosphate + Orthophosphate + NAD+ <=> 3-Phospho-D-glyceroyl phosphate + NADH + H+ (R01061, EC 1.2.1.12, 1.2.1.59). Catalysed by glyceraldehyde 3-phosphate dehydrogenase (phosphorylating): CBP34_18415; glyceraldehyde-3-phosphate dehydrogenase (NAD(P)+) (phosphorylating): CBP34_07080. Alternatively: D-Glyceraldehyde 3-phosphate + Orthophosphate + NADP+ <=> 3-Phospho-D-glyceroyl phosphate + NADPH + H+ (R01063, EC 1.2.1.59). Catalysed by glyceraldehyde-3-phosphate dehydrogenase (NAD(P)+) (phosphorylating): CBP34_07080.
(3) 3-Phospho-D-glyceroyl phosphate <=> 3-Phospho-D-glycerate. ATP + 3-Phospho-D-glycerate <=> ADP + 3-Phospho-D-glyceroyl phosphate (R01512, EC 2.7.2.3). Catalysed by phosphoglycerate kinase: CBP34_18830.
(4) 3-Phospho-D-glycerate <=> 2-Phospho-D-glycerate. 2-Phospho-D-glycerate <=> 3-Phospho-D-glycerate (R01518, EC 5.4.2.11). Catalysed by 2,3-bisphosphoglycerate-dependent phosphoglycerate mutase: gpmA (CBP34_04050); 2,3-bisphosphoglycerate-dependent phosphoglycerate mutase: CBP34_02345, CBP34_15600.
(5) 2-Phospho-D-glycerate <=> Phosphoenolpyruvate. 2-Phospho-D-glycerate <=> Phosphoenolpyruvate + H2O (R00658, EC 4.2.1.11). Catalysed by enolase 1/2/3: CBP34_13660.
(6) Phosphoenolpyruvate => Pyruvate. ATP + Pyruvate <=> ADP + Phosphoenolpyruvate (R00200, EC 2.7.1.40). Catalysed by pyruvate kinase: CBP34_18385.

## Reaction sequence 5
(1) L-Glutamate => N-Acetyl-L-glutamate. Acetyl-CoA + L-Glutamate <=> CoA + N-Acetyl-L-glutamate (R00259, EC 2.3.1.1). Catalysed by amino-acid N-acetyltransferase: CBP34_09490; glutamate N-acetyltransferase / amino-acid N-acetyltransferase: CBP34_15875; amino-acid N-acetyltransferase: CBP34_10560.
(2) N-Acetyl-L-glutamate => N-Acetyl-L-glutamate 5-phosphate. ATP + N-Acetyl-L-glutamate <=> ADP + N-Acetyl-L-glutamate 5-phosphate (R02649, EC 2.7.2.8). Catalysed by acetylglutamate kinase: CBP34_02660.
(3) N-Acetyl-L-glutamate 5-phosphate => N-Acetyl-L-glutamate 5-semialdehyde. N-Acetyl-L-glutamate 5-semialdehyde + Orthophosphate + NADP+ <=> N-Acetyl-L-glutamate 5-phosphate + NADPH + H+ (R03443, EC 1.2.1.38). Catalysed by N-acetyl-gamma-glutamyl-phosphate reductase: CBP34_18555.
(4) N-Acetyl-L-glutamate 5-semialdehyde => N-Acetylornithine. N-Acetylornithine + 2-Oxoglutarate <=> N-Acetyl-L-glutamate 5-semialdehyde + L-Glutamate (R02283, EC 2.6.1.11). Catalysed by acetylornithine/N-succinyldiaminopimelate aminotransferase: CBP34_04780.
(5) N-Acetylornithine => L-Ornithine. N-Acetylornithine + H2O <=> Acetate + L-Ornithine (R00669, EC 3.5.1.16). Catalysed by acetylornithine deacetylase: CBP34_01885. Alternatively: N-Acetylornithine + L-Glutamate <=> L-Ornithine + N-Acetyl-L-glutamate (R02282, EC 2.3.1.35). Catalysed by glutamate N-acetyltransferase / amino-acid N-acetyltransferase: CBP34_15875.

## Reaction sequence 6
(1) L-Aspartate => 4-Phospho-L-aspartate. Reaction R00480 (CBP34_06425), as in step 1 of reaction sequence 2.
(2) 4-Phospho-L-aspartate => L-Aspartate 4-semialdehyde. Reaction R02291 (CBP34_14225), as in step 2 of reaction sequence 2.
(3) L-Aspartate 4-semialdehyde => L-Homoserine. L-Homoserine + NAD+ <=> L-Aspartate 4-semialdehyde + NADH + H+ (R01773, EC 1.1.1.3). Catalysed by homoserine dehydrogenase: CBP34_14115. Alternatively: L-Homoserine + NADP+ <=> L-Aspartate 4-semialdehyde + NADPH + H+ (R01775, EC 1.1.1.3). Catalysed by homoserine dehydrogenase: CBP34_14115.
(4) L-Homoserine => O-Phospho-L-homoserine. ATP + L-Homoserine <=> ADP + O-Phospho-L-homoserine (R01771, EC 2.7.1.39). Catalysed by homoserine kinase type II: CBP34_14610.
(5) O-Phospho-L-homoserine => L-Threonine. O-Phospho-L-homoserine + H2O <=> L-Threonine + Orthophosphate (R01466, EC 4.2.3.1). Catalysed by threonine synthase: CBP34_14110.

## Reaction sequence 7
(1) D-Fructose 6-phosphate + D-Glyceraldehyde 3-phosphate <=> D-Erythrose 4-phosphate + D-Xylulose 5-phosphate (R01067, EC 2.2.1.1). Catalysed by transketolase: CBP34_18410.
(2) D-Erythrose 4-phosphate + D-Fructose 6-phosphate <=> Sedoheptulose 7-phosphate + D-Glyceraldehyde 3-phosphate. Sedoheptulose 7-phosphate + D-Glyceraldehyde 3-phosphate <=> D-Erythrose 4-phosphate + D-Fructose 6-phosphate (R08575, EC 2.2.1.2). Catalysed by transaldolase: CBP34_03210.
(3) Sedoheptulose 7-phosphate + D-Glyceraldehyde 3-phosphate <=> D-Ribose 5-phosphate + D-Xylulose 5-phosphate (R01641, EC 2.2.1.1). Catalysed by transketolase: CBP34_18410.
(4) D-Xylulose 5-phosphate <=> D-Ribulose 5-phosphate. D-Ribulose 5-phosphate <=> D-Xylulose 5-phosphate (R01529, EC 5.1.3.1). Catalysed by ribulose-phosphate 3-epimerase: CBP34_17925.
(5) D-Ribulose 5-phosphate <=> D-Ribose 5-phosphate. D-Ribose 5-phosphate <=> D-Ribulose 5-phosphate (R01056, EC 5.3.1.6). Catalysed by ribose 5-phosphate isomerase A: CBP34_09865.

## Reaction sequence 8
(1) 3-Phospho-D-glycerate <=> 3-Phosphonooxypyruvate. 3-Phospho-D-glycerate + NAD+ <=> 3-Phosphonooxypyruvate + NADH + H+ (R01513, EC 1.1.1.95). Catalysed by D-3-phosphoglycerate dehydrogenase / 2-oxoglutarate reductase: CBP34_08975, CBP34_15705.
(2) 3-Phosphonooxypyruvate <=> O-Phospho-L-serine. O-Phospho-L-serine + 2-Oxoglutarate <=> 3-Phosphonooxypyruvate + L-Glutamate (R04173, EC 2.6.1.52). Catalysed by phosphoserine aminotransferase: CBP34_08195.
(3) O-Phospho-L-serine => L-Serine. O-Phospho-L-serine + H2O <=> L-Serine + Orthophosphate (R00582, EC 3.1.3.3). Catalysed by phosphoserine phosphatase: CBP34_07790.

## Reaction sequence 9
(1) Chorismate <=> Prephenate (R01715, EC 5.4.99.5). Catalysed by chorismate mutase / prephenate dehydratase: CBP34_08190.
(2) Prephenate => Phenylpyruvate. Prephenate <=> Phenylpyruvate + H2O + CO2 (R01373, EC 4.2.1.51). Catalysed by chorismate mutase / prephenate dehydratase: CBP34_08190.
(3) Phenylpyruvate => L-Phenylalanine. L-Phenylalanine + 2-Oxoglutarate <=> Phenylpyruvate + L-Glutamate (R00694, EC 2.6.1.57, 2.6.1.9). Catalysed by histidinol-phosphate aminotransferase: CBP34_07650, CBP34_16050; aromatic-amino-acid transaminase: CBP34_09955.

## Reaction sequence 10
(1) Chorismate => Prephenate. Reaction R01715 (CBP34_08190), as in step 1 of reaction sequence 9.
(2) Prephenate => 3-(4-Hydroxyphenyl)pyruvate. Prephenate + NAD+ <=> 3-(4-Hydroxyphenyl)pyruvate + CO2 + NADH + H+ (R01728, EC 1.3.1.12). Catalysed by prephenate dehydrogenase: CBP34_08185.
(3) 3-(4-Hydroxyphenyl)pyruvate => L-Tyrosine. L-Tyrosine + 2-Oxoglutarate <=> 3-(4-Hydroxyphenyl)pyruvate + L-Glutamate (R00734, EC 2.6.1.57, 2.6.1.9). Catalysed by histidinol-phosphate aminotransferase: CBP34_07650, CBP34_16050; aromatic-amino-acid transaminase: CBP34_09955.

## Reaction sequence 11
(1) Oxaloacetate + Acetyl-CoA => Citrate. Citrate + CoA <=> Acetyl-CoA + H2O + Oxaloacetate (R00351, EC 2.3.3.1). Catalysed by citrate synthase: CBP34_06060.
(2) Citrate => Isocitrate. Citrate <=> cis-Aconitate + H2O (R01325, EC 4.2.1.3). Catalysed by aconitate hydratase: acnA (CBP34_04720); aconitate hydratase 2 / 2-methylisocitrate dehydratase: CBP34_06110. Then: Isocitrate <=> cis-Aconitate + H2O (R01900, EC 4.2.1.3). Catalysed by aconitate hydratase: acnA; aconitate hydratase 2 / 2-methylisocitrate dehydratase: CBP34_06110. Alternatively: Citrate <=> Isocitrate (R01324, EC 4.2.1.3). Catalysed by aconitate hydratase: acnA; aconitate hydratase 2 / 2-methylisocitrate dehydratase: CBP34_06110.
(3) Isocitrate => 2-Oxoglutarate. Isocitrate + NADP+ <=> Oxalosuccinate + NADPH + H+ (R01899, EC 1.1.1.42). Catalysed by isocitrate dehydrogenase: CBP34_09040, CBP34_09045. Then: Oxalosuccinate <=> 2-Oxoglutarate + CO2 (R00268, EC 1.1.1.42). Catalysed by isocitrate dehydrogenase: CBP34_09040, CBP34_09045. Alternatively: Isocitrate + NADP+ <=> 2-Oxoglutarate + CO2 + NADPH + H+ (R00267, EC 1.1.1.42). Catalysed by isocitrate dehydrogenase: CBP34_09040, CBP34_09045.

## Reaction sequence 12
(1) L-Glutamate => L-Glutamyl 5-phosphate. ATP + L-Glutamate <=> ADP + L-Glutamyl 5-phosphate (R00239, EC 2.7.2.11). Catalysed by glutamate 5-kinase: CBP34_15805.
(2) L-Glutamyl 5-phosphate => L-Glutamate 5-semialdehyde. L-Glutamate 5-semialdehyde + Orthophosphate + NADP+ <=> L-Glutamyl 5-phosphate + NADPH + H+ (R03313, EC 1.2.1.41). Catalysed by glutamate-5-semialdehyde dehydrogenase: CBP34_18170.
(3) L-Glutamate 5-semialdehyde => (S)-1-Pyrroline-5-carboxylate. L-Glutamate 5-semialdehyde <=> (S)-1-Pyrroline-5-carboxylate + H2O (R03314). Non-enzymatic.
(4) (S)-1-Pyrroline-5-carboxylate => L-Proline. L-Proline + NADP+ <=> (S)-1-Pyrroline-5-carboxylate + NADPH + H+ (R01251, EC 1.5.1.2). Catalysed by pyrroline-5-carboxylate reductase: CBP34_17585.

## Reaction sequence 13
(1) L-Serine => O-Acetyl-L-serine. L-Serine + Acetyl-CoA <=> O-Acetyl-L-serine + CoA (R00586, EC 2.3.1.30). Catalysed by serine O-acetyltransferase: CBP34_05765.
(2) O-Acetyl-L-serine + Hydrogen sulfide => L-Cysteine. O-Acetyl-L-serine + Hydrogen sulfide <=> L-Cysteine + Acetate (R00897, EC 2.5.1.47). Catalysed by cysteine synthase: CBP34_02855.

## Reaction sequence 14 (genes listed for only part of it)
(1) L-Aspartate => 4-Phospho-L-aspartate. Reaction R00480 (CBP34_06425), as in step 1 of reaction sequence 2.
(2) 4-Phospho-L-aspartate => L-Aspartate 4-semialdehyde. Reaction R02291 (CBP34_14225), as in step 2 of reaction sequence 2.
(3) L-Aspartate 4-semialdehyde => L-Homoserine. Reaction R01773 (CBP34_14115), as in step 3 of reaction sequence 6. Alternatively: Reaction R01775 (CBP34_14115), as in step 3 of reaction sequence 6.
(4) L-Homoserine => O-Succinyl-L-homoserine. Succinyl-CoA + L-Homoserine <=> CoA + O-Succinyl-L-homoserine (R01777, EC 2.3.1.46). Catalysed by homoserine O-acetyltransferase/O-succinyltransferase: CBP34_19155.
(5) O-Succinyl-L-homoserine => L-Cystathionine. Reaction R03260. No gene is listed for this step.
(6) From the product of step 3: L-Homoserine => O-Phospho-L-homoserine. Reaction R01771 (CBP34_14610), as in step 4 of reaction sequence 6.
(7) O-Phospho-L-homoserine => L-Cystathionine. Reaction R13363. No gene is listed for this step.
(8) L-Cystathionine => L-Homocysteine. L-Cystathionine + H2O <=> L-Homocysteine + Ammonia + Pyruvate (R01286, EC 4.4.1.13). Catalysed by cysteine-S-conjugate beta-lyase: CBP34_10180.
(9) L-Homocysteine => L-Methionine. 5-Methyltetrahydrofolate + L-Homocysteine <=> Tetrahydrofolate + L-Methionine (R00946, EC 2.1.1.13). Catalysed by 5-methyltetrahydrofolate--homocysteine methyltransferase: CBP34_00520, CBP34_00760.

## Reaction sequence 15 (genes listed for only part of it)
(1) Phosphoenolpyruvate + D-Erythrose 4-phosphate => 2-Dehydro-3-deoxy-D-arabino-heptonate 7-phosphate. Phosphoenolpyruvate + D-Erythrose 4-phosphate + H2O <=> 2-Dehydro-3-deoxy-D-arabino-heptonate 7-phosphate + Orthophosphate (R01826, EC 2.5.1.54). Catalysed by 3-deoxy-7-phosphoheptulonate synthase: CBP34_00080.
(2) 2-Dehydro-3-deoxy-D-arabino-heptonate 7-phosphate => 3-Dehydroquinate. 2-Dehydro-3-deoxy-D-arabino-heptonate 7-phosphate <=> 3-Dehydroquinate + Orthophosphate (R03083, EC 4.2.3.4). Catalysed by 3-dehydroquinate synthase: CBP34_16160.
(3) 3-Dehydroquinate => 3-Dehydroshikimate. 3-Dehydroquinate <=> 3-Dehydroshikimate + H2O (R03084, EC 4.2.1.10). Catalysed by 3-dehydroquinate dehydratase II: CBP34_06355.
(4) 3-Dehydroshikimate => Shikimate. Shikimate + NADP+ <=> 3-Dehydroshikimate + NADPH + H+ (R02413, EC 1.1.1.25). Catalysed by shikimate dehydrogenase: CBP34_03385.
(5) Shikimate => Shikimate 3-phosphate. ATP + Shikimate <=> ADP + Shikimate 3-phosphate (R02412, EC 2.7.1.71). Catalysed by shikimate kinase: CBP34_00770.
(6) Shikimate 3-phosphate => 5-O-(1-Carboxyvinyl)-3-phosphoshikimate. Reaction R03460. No gene is listed for this step.
(7) 5-O-(1-Carboxyvinyl)-3-phosphoshikimate => Chorismate. 5-O-(1-Carboxyvinyl)-3-phosphoshikimate <=> Chorismate + Orthophosphate (R01714, EC 4.2.3.5). Catalysed by chorismate synthase: CBP34_12985.

## Reaction sequence 16 (genes listed for only part of it)
(1) L-Glutamate => N-Acetyl-L-glutamate. Reaction R00259 (CBP34_09490, CBP34_15875, CBP34_10560), as in step 1 of reaction sequence 5.
(2) N-Acetyl-L-glutamate => N-Acetyl-L-glutamate 5-phosphate. Reaction R02649 (CBP34_02660), as in step 2 of reaction sequence 5.
(3) N-Acetyl-L-glutamate 5-phosphate => N-Acetyl-L-glutamate 5-semialdehyde. Reaction R03443 (CBP34_18555), as in step 3 of reaction sequence 5.
(4) N-Acetyl-L-glutamate 5-semialdehyde => N-Acetylornithine. Reaction R02283 (CBP34_04780), as in step 4 of reaction sequence 5.
(5) N-Acetylornithine + Carbamoyl phosphate => N-Acetyl-L-citrulline. Reaction R07245. No gene is listed for this step.
(6) N-Acetyl-L-citrulline => L-Citrulline. N-Acetyl-L-citrulline + H2O <=> Acetate + L-Citrulline (R09107, EC 3.5.1.16). Catalysed by acetylornithine deacetylase: CBP34_01885.
(7) L-Citrulline + L-Aspartate => N-(L-Arginino)succinate. ATP + L-Citrulline + L-Aspartate <=> AMP + Diphosphate + N-(L-Arginino)succinate (R01954, EC 6.3.4.5). Catalysed by argininosuccinate synthase: CBP34_11930.
(8) N-(L-Arginino)succinate => L-Arginine + Fumarate. Reaction R01086. No gene is listed for this step.

## Reaction sequence 17 (genes listed for only part of it)
(1) Chorismate => Anthranilate. Chorismate + Ammonia <=> Anthranilate + Pyruvate + H2O (R00985, EC 4.1.3.27). Catalysed by anthranilate synthase component I: CBP34_17660; anthranilate synthase component II: CBP34_17650. Alternatively: Chorismate + L-Glutamine <=> Anthranilate + Pyruvate + L-Glutamate (R00986, EC 4.1.3.27). Catalysed by anthranilate synthase component I: CBP34_17660; anthranilate synthase component II: CBP34_17650.
(2) Anthranilate => N-(5-Phospho-D-ribosyl)anthranilate. Reaction R01073. No gene is listed for this step.
(3) N-(5-Phospho-D-ribosyl)anthranilate <=> 1-(2-Carboxyphenylamino)-1-deoxy-D-ribulose 5-phosphate (R03509, EC 5.3.1.24). Catalysed by phosphoribosylanthranilate isomerase: CBP34_14240.
(4) 1-(2-Carboxyphenylamino)-1-deoxy-D-ribulose 5-phosphate => Indoleglycerol phosphate. 1-(2-Carboxyphenylamino)-1-deoxy-D-ribulose 5-phosphate <=> Indoleglycerol phosphate + CO2 + H2O (R03508, EC 4.1.1.48). Catalysed by indole-3-glycerol phosphate synthase: trpC (CBP34_17635).
(5) Indoleglycerol phosphate => L-Tryptophan. L-Serine + Indoleglycerol phosphate <=> L-Tryptophan + D-Glyceraldehyde 3-phosphate + H2O (R02722, EC 4.2.1.20). Catalysed by tryptophan synthase alpha chain: CBP34_14250; tryptophan synthase beta chain: CBP34_14245.

## Reaction sequence 18 (genes listed for only part of it)
(1) Ammonia => Carbamoyl phosphate. Reaction R00149. No gene is listed for this step.
(2) Carbamoyl phosphate + L-Ornithine => L-Citrulline. Carbamoyl phosphate + L-Ornithine <=> Orthophosphate + L-Citrulline (R01398, EC 2.1.3.3). Catalysed by ornithine carbamoyltransferase: CBP34_04775.
(3) L-Citrulline + L-Aspartate => N-(L-Arginino)succinate. Reaction R01954 (CBP34_11930), as in step 7 of reaction sequence 16.
(4) N-(L-Arginino)succinate => L-Arginine + Fumarate. Reaction R01086. No gene is listed for this step.
(5) L-Arginine => L-Ornithine + Urea. L-Arginine + H2O <=> L-Ornithine + Urea (R00551, EC 3.5.3.1). Catalysed by arginase: CBP34_18220.

## Reaction sequence 19 (genes listed for only part of it)
(1) D-Ribulose 5-phosphate + Formaldehyde <=> D-arabino-Hex-3-ulose 6-phosphate. Reaction R05338. No gene is listed for this step.
(2) D-arabino-Hex-3-ulose 6-phosphate <=> D-Fructose 6-phosphate. Reaction R05339. No gene is listed for this step.
(3) D-Fructose 6-phosphate <=> D-Fructose 1,6-bisphosphate. ATP + D-Fructose 6-phosphate <=> ADP + D-Fructose 1,6-bisphosphate (R00756, EC 2.7.1.11). Catalysed by 6-phosphofructokinase 2: CBP34_17620.
(4) D-Fructose 1,6-bisphosphate <=> D-Glyceraldehyde 3-phosphate. D-Fructose 1,6-bisphosphate <=> Glycerone phosphate + D-Glyceraldehyde 3-phosphate (R01068, EC 4.1.2.13). Catalysed by fructose-bisphosphate aldolase, class II: CBP34_18365.

## Further reactions
- L-Threonine => 2-Oxobutanoate. L-Threonine <=> 2-Oxobutanoate + Ammonia (R00996, EC 4.3.1.19). Catalysed by threonine dehydratase: CBP34_00485, CBP34_03095, CBP34_15030, CBP34_16990.
- L-Methionine => S-Adenosyl-L-methionine. Orthophosphate + Diphosphate + S-Adenosyl-L-methionine <=> ATP + L-Methionine + H2O (R00177, EC 2.5.1.6). Catalysed by S-adenosylmethionine synthetase: CBP34_16265.
- S-Adenosyl-L-homocysteine => S-Ribosyl-L-homocysteine. S-Adenosyl-L-homocysteine + H2O <=> S-Ribosyl-L-homocysteine + Adenine (R00194, EC 3.2.2.9). Catalysed by adenosylhomocysteine nucleosidase: CBP34_18345.
- (R)-2-Methylmalate => 2-Methylmaleate. (R)-2-Methylmalate <=> 2-Methylmaleate + H2O (R03896, EC 4.2.1.35). Catalysed by 3-isopropylmalate/(R)-2-methylmalate dehydratase small subunit: CBP34_14210.
- 2-Methylmaleate => D-erythro-3-Methylmalate. 2-Methylmaleate + H2O <=> D-erythro-3-Methylmalate (R03898, EC 4.2.1.35). Catalysed by 3-isopropylmalate/(R)-2-methylmalate dehydratase small subunit: CBP34_14210.
- D-erythro-3-Methylmalate => 2-Oxobutanoate. 2-Oxobutanoate + CO2 + NADH + H+ <=> D-erythro-3-Methylmalate + NAD+ (R00994, EC 1.1.1.85). Catalysed by 3-isopropylmalate dehydrogenase: CBP34_14215.
- Prephenate => L-Arogenate. Oxaloacetate + L-Arogenate <=> L-Aspartate + Prephenate (R01731, EC 2.6.1.57). Catalysed by aromatic-amino-acid transaminase: CBP34_09955.
- L-Arogenate => L-Phenylalanine. L-Arogenate <=> L-Phenylalanine + H2O + CO2 (R00691, EC 4.2.1.51). Catalysed by chorismate mutase / prephenate dehydratase: CBP34_08190.
- D-Ribose 5-phosphate => 5-Phospho-alpha-D-ribose 1-diphosphate. ATP + D-Ribose 5-phosphate <=> AMP + 5-Phospho-alpha-D-ribose 1-diphosphate (R01049, EC 2.7.6.1). Catalysed by ribose-phosphate pyrophosphokinase: CBP34_07055, CBP34_09740, CBP34_15545.
- 3-Methyl-2-oxobutanoic acid => alpha-Isopropylmalate. alpha-Isopropylmalate + CoA <=> Acetyl-CoA + 3-Methyl-2-oxobutanoic acid + H2O (R01213, EC 2.3.3.13). Catalysed by 2-isopropylmalate synthase: CBP34_12430.
- alpha-Isopropylmalate => (2R,3S)-3-Isopropylmalate. (2R,3S)-3-Isopropylmalate <=> alpha-Isopropylmalate (R10170, EC 4.2.1.33). Catalysed by 3-isopropylmalate/(R)-2-methylmalate dehydratase small subunit: CBP34_14210.
- (2R,3S)-3-Isopropylmalate => 4-Methyl-2-oxopentanoate. (2R,3S)-3-Isopropylmalate + NAD+ <=> 4-Methyl-2-oxopentanoate + CO2 + NADH + H+ (R10052, EC 1.1.1.85). Catalysed by 3-isopropylmalate dehydrogenase: CBP34_14215.
- L-Aspartate => L-Asparagine. ATP + L-Aspartate + L-Glutamine + H2O <=> AMP + Diphosphate + L-Asparagine + L-Glutamate (R00578, EC 6.3.5.4). Catalysed by asparagine synthase (glutamine-hydrolysing): CBP34_17860.
- L-Glutamate => L-Glutamine. ATP + L-Glutamate + Ammonia <=> ADP + Orthophosphate + L-Glutamine (R00253, EC 6.3.1.2). Catalysed by glutamine synthetase: CBP34_13220.
- L-Glutamine => L-Glutamate. 2 L-Glutamate + NADP+ <=> L-Glutamine + 2-Oxoglutarate + NADPH + H+ (R00114, EC 1.4.1.13). Catalysed by glutamate synthase (NADPH) large chain: CBP34_16135; glutamate synthase (NADPH) small chain: gltD (CBP34_16130).
- L-Serine => Pyruvate. L-Serine <=> Pyruvate + Ammonia (R00220, EC 4.3.1.19). Catalysed by threonine dehydratase: CBP34_00485, CBP34_03095, CBP34_15030, CBP34_16990.
- L-Ornithine => L-Proline. L-Ornithine <=> L-Proline + Ammonia (R00671, EC 4.3.1.12). Catalysed by ornithine cyclodeaminase: CBP34_17095.
- 2-Oxoglutarate <=> L-Glutamate. L-Alanine + 2-Oxoglutarate <=> Pyruvate + L-Glutamate (R00258, EC 2.6.1.2). Catalysed by alanine-synthesizing transaminase: CBP34_14120.
- (S)-1-Pyrroline-5-carboxylate => L-Proline. L-Proline + NAD+ <=> (S)-1-Pyrroline-5-carboxylate + NADH + H+ (R01248, EC 1.5.1.2). Catalysed by pyrroline-5-carboxylate reductase: CBP34_17585.
- O-Phospho-L-serine => L-Cysteine. O-Phospho-L-serine + Hydrogen sulfide <=> L-Cysteine + Orthophosphate (R07274, EC 2.5.1.47). Catalysed by cysteine synthase: CBP34_02855.
- L-Phenylalanine => L-Tyrosine. Tetrahydrobiopterin + L-Phenylalanine + Oxygen <=> Dihydrobiopterin + L-Tyrosine + H2O (R01795, EC 1.14.16.1). Catalysed by phenylalanine-4-hydroxylase: CBP34_02425.
- O-Acetyl-L-serine => S-Sulfo-L-cysteine. O-Acetyl-L-serine + Thiosulfate <=> S-Sulfo-L-cysteine + Acetate (R03132, EC 2.5.1.144). Catalysed by S-sulfo-L-cysteine synthase (O-acetyl-L-serine-dependent): CBP34_05400.
- L-Histidinol => L-Histidine. L-Histidinol + 2 NAD+ + H2O <=> L-Histidine + 2 NADH + 2 H+ (R01158, EC 1.1.1.23). Catalysed by histidinol dehydrogenase: CBP34_16055.
- L-Leucine <=> 4-Methyl-2-oxopentanoate. L-Leucine + 2-Oxoglutarate <=> 4-Methyl-2-oxopentanoate + L-Glutamate (R01090, EC 2.6.1.42). Catalysed by branched-chain amino acid aminotransferase: CBP34_00965.

The pathway described above: Biosynthesis of amino acids - Acidovorax carolinensis NA3
KEGG pathway acin01230
Class: Pathway map

## Modules complete in this genome
- Valine/isoleucine biosynthesis, pyruvate => valine / 2-oxobutanoate => isoleucine (M00019)
- Serine biosynthesis, glycerate-3P => serine (M00020)
- Cysteine biosynthesis, serine => cysteine (M00021)
- Phenylalanine biosynthesis, chorismate => phenylpyruvate => phenylalanine (M00024)
- Tyrosine biosynthesis, chorismate => HPP => tyrosine (M00025)
- Histidine biosynthesis, PRPP => histidine (M00026)
- Ornithine biosynthesis, glutamate => ornithine (M00028)
- Citrate cycle, first carbon oxidation, oxaloacetate => 2-oxoglutarate (M00010)
- Glycolysis, core module involving three-carbon compounds (M00002)
- PRPP biosynthesis, ribose-5P => PRPP (M00005)
- Pentose phosphate pathway, non-oxidative phase, fructose-6P => ribose-5P (M00007)
- Proline biosynthesis, glutamate => proline (M00015)
- Lysine biosynthesis, succinyl-DAP pathway, aspartate => lysine (M00016)
- Threonine biosynthesis, aspartate => homoserine => threonine (M00018)
- Isoleucine biosynthesis, threonine => 2-oxobutanoate => isoleucine (M00570)
